Pathway: Biosynthesis of amino acids - Chlamydia trachomatis B/TZ1A828/OT
KEGG pathway ctz01230
Organism: Chlamydia trachomatis B/TZ1A828/OT (Prokaryotes > Bacteria > Chlamydiota > Chlamydia)
Genes are placed on KEGG's reference pathway by orthology. The organism may not use every step.
Class: Pathway map

Shikimate pathway, phosphoenolpyruvate + erythrose-4P => chorismate (module M00022, complete in this genome)
(1) Phosphoenolpyruvate + D-Erythrose 4-phosphate => 2-Dehydro-3-deoxy-D-arabino-heptonate 7-phosphate. Phosphoenolpyruvate + D-Erythrose 4-phosphate + H2O <=> 2-Dehydro-3-deoxy-D-arabino-heptonate 7-phosphate + Orthophosphate (R01826, EC 2.5.1.54). Catalysed by 3-deoxy-7-phosphoheptulonate synthase: aroG (CTB_3801).
(2) 2-Dehydro-3-deoxy-D-arabino-heptonate 7-phosphate => 3-Dehydroquinate. 2-Dehydro-3-deoxy-D-arabino-heptonate 7-phosphate <=> 3-Dehydroquinate + Orthophosphate (R03083, EC 4.2.3.4). Catalysed by 3-dehydroquinate synthase: aroB (CTB_3671).
(3) 3-Dehydroquinate => 3-Dehydroshikimate. 3-Dehydroquinate <=> 3-Dehydroshikimate + H2O (R03084, EC 4.2.1.10). Catalysed by 3-dehydroquinate dehydratase / shikimate dehydrogenase: aroE (CTB_3681).
(4) 3-Dehydroshikimate => Shikimate. Shikimate + NADP+ <=> 3-Dehydroshikimate + NADPH + H+ (R02413, EC 1.1.1.25). Catalysed by 3-dehydroquinate dehydratase / shikimate dehydrogenase: aroE.
(5) Shikimate => Shikimate 3-phosphate. ATP + Shikimate <=> ADP + Shikimate 3-phosphate (R02412, EC 2.7.1.71). Catalysed by shikimate kinase: aroL (CTB_3651).
(6) Shikimate 3-phosphate => 5-O-(1-Carboxyvinyl)-3-phosphoshikimate. Phosphoenolpyruvate + Shikimate 3-phosphate <=> Orthophosphate + 5-O-(1-Carboxyvinyl)-3-phosphoshikimate (R03460, EC 2.5.1.19). Catalysed by 3-phosphoshikimate 1-carboxyvinyltransferase: aroA (CTB_3641).
(7) 5-O-(1-Carboxyvinyl)-3-phosphoshikimate => Chorismate. 5-O-(1-Carboxyvinyl)-3-phosphoshikimate <=> Chorismate + Orthophosphate (R01714, EC 4.2.3.5). Catalysed by chorismate synthase: aroC (CTB_3661).

Glycolysis, core module involving three-carbon compounds (module M00002, complete in this genome)
(1) Glycerone phosphate <=> D-Glyceraldehyde 3-phosphate. D-Glyceraldehyde 3-phosphate <=> Glycerone phosphate (R01015, EC 5.3.1.1). Catalysed by triosephosphate isomerase (TIM): tpiS (CTB_3241).
(2) D-Glyceraldehyde 3-phosphate <=> 3-Phospho-D-glyceroyl phosphate. D-Glyceraldehyde 3-phosphate + Orthophosphate + NAD+ <=> 3-Phospho-D-glyceroyl phosphate + NADH + H+ (R01061, EC 1.2.1.12). Catalysed by glyceraldehyde 3-phosphate dehydrogenase (phosphorylating): gapA (CTB_5081).
(3) 3-Phospho-D-glyceroyl phosphate <=> 3-Phospho-D-glycerate. ATP + 3-Phospho-D-glycerate <=> ADP + 3-Phospho-D-glyceroyl phosphate (R01512, EC 2.7.2.3). Catalysed by phosphoglycerate kinase: pgk (CTB_6981).
(4) 3-Phospho-D-glycerate <=> 2-Phospho-D-glycerate. 2-Phospho-D-glycerate <=> 3-Phospho-D-glycerate (R01518, EC 5.4.2.11). Catalysed by 2,3-bisphosphoglycerate-dependent phosphoglycerate mutase: pgmA (CTB_7271).
(5) 2-Phospho-D-glycerate <=> Phosphoenolpyruvate. 2-Phospho-D-glycerate <=> Phosphoenolpyruvate + H2O (R00658, EC 4.2.1.11). Catalysed by enolase 1/2/3: eno (CTB_5901).
(6) Phosphoenolpyruvate => Pyruvate. ATP + Pyruvate <=> ADP + Phosphoenolpyruvate (R00200, EC 2.7.1.40). Catalysed by pyruvate kinase: pykF (CTB_3291).

Pentose phosphate pathway, non-oxidative phase, fructose-6P => ribose-5P (module M00007, complete in this genome)
(1) D-Fructose 6-phosphate + D-Glyceraldehyde 3-phosphate <=> D-Erythrose 4-phosphate + D-Xylulose 5-phosphate (R01067, EC 2.2.1.1). Catalysed by transketolase: tktB (CTB_7551).
(2) D-Erythrose 4-phosphate + D-Fructose 6-phosphate <=> Sedoheptulose 7-phosphate + D-Glyceraldehyde 3-phosphate. Sedoheptulose 7-phosphate + D-Glyceraldehyde 3-phosphate <=> D-Erythrose 4-phosphate + D-Fructose 6-phosphate (R08575, EC 2.2.1.2). Catalysed by transaldolase: tal (CTB_3081).
(3) Sedoheptulose 7-phosphate + D-Glyceraldehyde 3-phosphate <=> D-Ribose 5-phosphate + D-Xylulose 5-phosphate (R01641, EC 2.2.1.1). Catalysed by transketolase: tktB.
(4) D-Xylulose 5-phosphate <=> D-Ribulose 5-phosphate. D-Ribulose 5-phosphate <=> D-Xylulose 5-phosphate (R01529, EC 5.1.3.1). Catalysed by ribulose-phosphate 3-epimerase: araD (CTB_1201).
(5) D-Ribulose 5-phosphate <=> D-Ribose 5-phosphate. D-Ribose 5-phosphate <=> D-Ribulose 5-phosphate (R01056, EC 5.3.1.6). Catalysed by ribose 5-phosphate isomerase A: rpiA (CTB_2071).

Lysine biosynthesis, DAP aminotransferase pathway, aspartate => lysine (module M00527, partly present)
(1) L-Aspartate => 4-Phospho-L-aspartate. ATP + L-Aspartate <=> ADP + 4-Phospho-L-aspartate (R00480, EC 2.7.2.4). Catalysed by aspartate kinase: lysC (CTB_3601).
(2) 4-Phospho-L-aspartate => L-Aspartate 4-semialdehyde. L-Aspartate 4-semialdehyde + Orthophosphate + NADP+ <=> 4-Phospho-L-aspartate + NADPH + H+ (R02291, EC 1.2.1.11). Catalysed by aspartate-semialdehyde dehydrogenase: asd (CTB_3611).
(3) L-Aspartate 4-semialdehyde => (2S,4S)-4-Hydroxy-2,3,4,5-tetrahydrodipicolinate. L-Aspartate 4-semialdehyde + Pyruvate <=> (2S,4S)-4-Hydroxy-2,3,4,5-tetrahydrodipicolinate + H2O (R10147, EC 4.3.3.7). Catalysed by 4-hydroxy-tetrahydrodipicolinate synthase: dapA (CTB_3591).
(4) (2S,4S)-4-Hydroxy-2,3,4,5-tetrahydrodipicolinate => 2,3,4,5-Tetrahydrodipicolinate. 2,3,4,5-Tetrahydrodipicolinate + NAD+ + H2O <=> (2S,4S)-4-Hydroxy-2,3,4,5-tetrahydrodipicolinate + NADH + H+ (R04198, EC 1.17.1.8). Catalysed by 4-hydroxy-tetrahydrodipicolinate reductase: dapB (CTB_3621). Alternatively: 2,3,4,5-Tetrahydrodipicolinate + NADP+ + H2O <=> (2S,4S)-4-Hydroxy-2,3,4,5-tetrahydrodipicolinate + NADPH + H+ (R04199, EC 1.17.1.8). Catalysed by 4-hydroxy-tetrahydrodipicolinate reductase: dapB.
(5) 2,3,4,5-Tetrahydrodipicolinate => LL-2,6-Diaminoheptanedioate. LL-2,6-Diaminoheptanedioate + 2-Oxoglutarate <=> 2,3,4,5-Tetrahydrodipicolinate + L-Glutamate + H2O (R07613, EC 2.6.1.83). Catalysed by LL-diaminopimelate aminotransferase: dapL (CTB_3891).
(6) LL-2,6-Diaminoheptanedioate <=> meso-2,6-Diaminoheptanedioate (R02735, EC 5.1.1.7). Catalysed by diaminopimelate epimerase: dapF (CTB_4311).
(7) meso-2,6-Diaminoheptanedioate => L-Lysine. Reaction R00451. No gene is listed for this step.

Further reactions
  Indoleglycerol phosphate => L-Tryptophan. L-Serine + Indoleglycerol phosphate <=> L-Tryptophan + D-Glyceraldehyde 3-phosphate + H2O (R02722, EC 4.2.1.20). Catalysed by tryptophan synthase alpha chain: trpA (CTB_1651).
  D-Fructose 6-phosphate <=> D-Fructose 1,6-bisphosphate. ATP + D-Fructose 6-phosphate <=> ADP + D-Fructose 1,6-bisphosphate (R00756, EC 2.7.1.11). Catalysed by 6-phosphofructokinase 1: pfkA (CTB_1991).
  D-Fructose 1,6-bisphosphate <=> D-Glyceraldehyde 3-phosphate. D-Fructose 1,6-bisphosphate <=> Glycerone phosphate + D-Glyceraldehyde 3-phosphate (R01068, EC 4.1.2.13). Catalysed by fructose-bisphosphate aldolase, class I: dhnA (CTB_2091).
  Phenylpyruvate => L-Phenylalanine. L-Phenylalanine + 2-Oxoglutarate <=> Phenylpyruvate + L-Glutamate (R00694, EC 2.6.1.1). Catalysed by aspartate aminotransferase: aspC (CTB_6411).
  3-(4-Hydroxyphenyl)pyruvate => L-Tyrosine. L-Tyrosine + 2-Oxoglutarate <=> 3-(4-Hydroxyphenyl)pyruvate + L-Glutamate (R00734, EC 2.6.1.1). Catalysed by aspartate aminotransferase: aspC.
  L-Aspartate <=> Oxaloacetate. L-Aspartate + 2-Oxoglutarate <=> Oxaloacetate + L-Glutamate (R00355, EC 2.6.1.1). Catalysed by aspartate aminotransferase: aspC.
  Glycine <=> L-Serine. 5,10-Methylenetetrahydrofolate + Glycine + H2O <=> Tetrahydrofolate + L-Serine (R00945, EC 2.1.2.1). Catalysed by glycine hydroxymethyltransferase: glyA (CTB_4331).

Modules complete in this genome
  Shikimate pathway, phosphoenolpyruvate + erythrose-4P => chorismate (M00022)
  Glycolysis, core module involving three-carbon compounds (M00002)
  Pentose phosphate pathway, non-oxidative phase, fructose-6P => ribose-5P (M00007)
